Selenocompound metabolism - Shewanella baltica OS678
KEGG pathway sbt00450
Organism: Shewanella baltica OS678 (Prokaryotes > Bacteria > other Gammaproteobacteria > Shewanella)
The steps and any description are KEGG's general ones. This genome's genes are matched to them by orthology.
Class: Metabolism > Metabolism of other amino acids

[Reactions]
  L-Selenocysteine => L-Alanine + Hydrogen selenide. L-Selenocysteine + Reduced acceptor <=> Hydrogen selenide + L-Alanine + Acceptor (R03599, EC 4.4.1.16). Catalysed by cysteine desulfurase / selenocysteine lyase: Sbal678_3725.
  Hydrogen selenide => Selenophosphoric acid. ATP + Hydrogen selenide + H2O <=> AMP + Selenophosphoric acid + Orthophosphate (R03595, EC 2.7.9.3). Catalysed by selenide, water dikinase: Sbal678_0182.
  L-Seryl-tRNA(Sec) + Selenophosphoric acid => L-Selenocysteinyl-tRNA(Sec). L-Seryl-tRNA(Sec) + Selenophosphoric acid <=> L-Selenocysteinyl-tRNA(Sec) + Orthophosphate (R08219, EC 2.9.1.1). Catalysed by L-seryl-tRNA(Ser) seleniumtransferase: Sbal678_0112.
  Selenate => Adenylyl selenate. ATP + Selenate <=> Diphosphate + Adenylyl selenate (R04929, EC 2.7.7.4). Catalysed by sulfate adenylyltransferase subunit 1: Sbal678_0990; sulfate adenylyltransferase subunit 2: Sbal678_0989.
  L-Selenocysteine => L-Selenocystathionine. O-Phosphorylhomoserine + L-Selenocysteine <=> L-Selenocystathionine + Orthophosphate (R04944, EC 2.5.1.48). Catalysed by cystathionine gamma-synthase: Sbal678_0568.
  L-Selenocystathionine => Selenohomocysteine. L-Selenocystathionine + H2O <=> Selenohomocysteine + Ammonia + Pyruvate (R04941, EC 4.4.1.13). Catalysed by cysteine-S-conjugate beta-lyase: Sbal678_1912.
  Selenohomocysteine => L-Selenomethionine. Selenohomocysteine + 5-Methyltetrahydropteroyltri-L-glutamate <=> L-Selenomethionine + Tetrahydropteroyltri-L-glutamate (R09365, EC 2.1.1.13, 2.1.1.14). Catalysed by 5-methyltetrahydrofolate--homocysteine methyltransferase: Sbal678_1033; 5-methyltetrahydropteroyltriglutamate--homocysteine methyltransferase: Sbal678_3291, Sbal678_3792.
  L-Selenomethionine => Methaneselenol. L-Selenomethionine + H2O <=> Methaneselenol + Ammonia + 2-Oxobutanoate (R04770, EC 4.4.1.11). Catalysed by methionine-gamma-lyase: Sbal678_0323, Sbal678_1685.
  L-Selenomethionine => Selenomethionyl-tRNA(Met). ATP + L-Selenomethionine + tRNA(Met) <=> AMP + Diphosphate + Selenomethionyl-tRNA(Met) (R04773, EC 6.1.1.10). Catalysed by methionyl-tRNA synthetase: Sbal678_2581.
  L-Selenocysteine => L-Selenocystathionine. O-Succinyl-L-homoserine + L-Selenocysteine <=> L-Selenocystathionine + Succinate (R04946, EC 2.5.1.48). Catalysed by cystathionine gamma-synthase: Sbal678_0568.
  Selenite => Hydrogen selenide. Hydrogen selenide + 3 NADP+ + 3 H2O <=> Selenite + 3 NADPH + 5 H+ (R03596, EC 1.8.1.9). Catalysed by thioredoxin reductase (NADPH): Sbal678_2328.
  Methylselenic acid => Methaneselenol. 2 NADPH + 2 H+ + Methylselenic acid <=> 2 NADP+ + 2 H2O + Methaneselenol (R09372, EC 1.8.1.9). Catalysed by thioredoxin reductase (NADPH): Sbal678_2328.
